2-Acyl-sn-glycero-3-phosphoethanolamine (N-C14:0) metabolism (SMP0702009)

Organism: Xanthomonas campestris pv. campestris (strain ATCC 33913 / DSM 3586 / NCPPB 528 / LMG 568 / P 25)
Category: Metabolite Pathway / Metabolic
Propagated by homology from SMP0653515

Description:
The metabolism of 1-Acyl-sn-glycero-3-phosphoethanolamine compounds represents a tightly coordinated sequence of biosynthetic and degradative processes that connect lipid metabolism with central carbon pathways such as glycolysis. The pathway typically begins with the formation of glycerol 3-phosphate, generated through the NADPH-dependent reduction of dihydroxyacetone phosphate (DHAP) by glycerol-3-phosphate dehydrogenase, linking the lipid pathway to glycolytic intermediates. This glycerol 3-phosphate then serves as a foundational scaffold for phospholipid biosynthesis. In the first acylation step, glycerol-3-phosphate acyltransferase transfers an acyl group from a corresponding acyl-CoA (such as lauroyl-, myristoyl-, or palmitoyl-CoA) to the sn-1 position, producing a lysophosphatidic acid (LysoPA) species. A second acyl chain, typically unsaturated, is added at the sn-2 position by 1-acylglycerol-3-phosphate O-acyltransferase, forming a fully acylated phosphatidic acid (PA). This PA is then activated by CDP-diglyceride synthetase using cytidine triphosphate (CTP) to yield CDP-diacylglycerol (CDP-DG), a key intermediate in the biosynthesis of phospholipids. Through the action of phosphatidylserine synthase, L-serine is incorporated to form phosphatidylserine (PS), which is subsequently decarboxylated by phosphatidylserine decarboxylase to produce phosphatidylethanolamine (PE). This PE can then undergo N-acylation of its ethanolamine headgroup, catalyzed by phospholipase A1, which transfers an additional acyl group (often saturated) from an acyl-CoA to form 1-Acyl-sn-glycero-3-phosphoethanolamine (N-acyl-PE). At this point, the N-acyl-PE molecule may function as a membrane-associated signaling or structural lipid. However, it can also be routed back into central metabolism. Glycerophosphoryl diester phosphodiesterase hydrolyzes the compound to yield 1-acyl-sn-glycerol 3-phosphate, ethanolamine, and a proton. The liberated ethanolamine is further catabolized by ethanolamine ammonia-lyase, which converts it into acetaldehyde and ammonia. Acetaldehyde is then oxidized by acetaldehyde dehydrogenase in the presence of NAD⁺ and Coenzyme A to form acetyl-CoA, a core metabolic intermediate that feeds directly into the TCA cycle or glycolysis via the acetyl-CoA.